One subsystem of 157 (SBRG/bigg_models), a genome-scale metabolic model of an organism or community that the file does not name: 41 reactions and 39 genes.

1. Acetylornithine deacetylase, EC 3.5.1.14, 3.5.1.16
   H2O + N2-Acetyl-L-ornithine -> Acetate + Ornithine  (cytosol)
   Genes: NRG857_19770

2. Ornithine carbamoyltransferase, EC 2.1.3.3
   Carbamoyl phosphate + Ornithine <-> H+ + L-Citrulline + Phosphate  (cytosol)
   Genes: NRG857_21635 or NRG857_21635

3. Argininosuccinate synthase, EC 6.3.4.5
   L-Aspartate + L-Citrulline + ATP -> AMP + H+ + Diphosphate + N(omega)-(L-Arginino)succinate  (cytosol)
   Genes: NRG857_15735

4. Argininosuccinate lyase, EC 4.3.2.1
   N(omega)-(L-Arginino)succinate <-> L-Arginine + Fumarate  (cytosol)
   Genes: NRG857_19785

5. Arginine decarboxylase, EC 4.1.1.19
   H+ + L-Arginine -> Agmatine + CO2  (cytosol)
   Genes: NRG857_20650

6. Agmatinase, EC 3.5.3.11
   Agmatine + H2O -> Putrescine + Urea  (cytosol)
   Genes: NRG857_14430

7. Putrescine Transaminase, EC 2.6.1.29, 2.6.1.82
   2-Oxoglutarate + Putrescine -> 4-Aminobutanal + L-Glutamate  (cytosol)
   Genes: NRG857_15300

8. Aminobutyraldehyde dehydrogenase, EC 1.2.1.-, 1.2.1.19, 1.2.1.3
   Nicotinamide adenine dinucleotide + H2O + 4-Aminobutanal -> 2 H+ + 4-Aminobutanoate + Nicotinamide adenine dinucleotide - reduced  (cytosol)
   Genes: NRG857_07130

9. 4-aminobutyrate transaminase, EC 2.6.1.19
   4-Aminobutanoate + 2-Oxoglutarate -> L-Glutamate + Succinic semialdehyde  (cytosol)
   Genes: NRG857_13030

10. N-acetylglutamate synthase, EC 2.3.1.1
   L-Glutamate + Acetyl-CoA -> H+ + Coenzyme A + N-Acetyl-L-glutamate  (cytosol)
   Genes: NRG857_13920

11. Acetylglutamate kinase, EC 2.7.2.8
   N-Acetyl-L-glutamate + ATP -> N-Acetyl-L-glutamyl 5-phosphate + ADP  (cytosol)
   Genes: NRG857_19780

12. N-acetyl-g-glutamyl-phosphate reductase, EC 1.2.1.38
   N-Acetyl-L-glutamate 5-semialdehyde + Phosphate + Nicotinamide adenine dinucleotide phosphate <-> Nicotinamide adenine dinucleotide phosphate - reduced + H+ + N-Acetyl-L-glutamyl 5-phosphate  (cytosol)
   Genes: NRG857_19775

13. Acetylornithine transaminase, EC 2.6.1.11
   2-Oxoglutarate + N2-Acetyl-L-ornithine <-> N-Acetyl-L-glutamate 5-semialdehyde + L-Glutamate  (cytosol)
   Genes: NRG857_08760 or NRG857_16655

14. N-acetylornithine deacetylase
   H2O + N-Acetyl-L-glutamate 5-semialdehyde -> L-Glutamate 5-semialdehyde + Acetate  (cytosol)
   Genes: NRG857_19770

15. L-glutamate 5-semialdehyde dehydratase (spontaneous)
   L-Glutamate 5-semialdehyde -> 1-Pyrroline-5-carboxylate + H2O + H+  (cytosol)
   Genes: none (spontaneous)

16. 1-pyrroline-5-carboxylate dehydrogenase, EC 1.2.1.88, 1.5.1.12
   Nicotinamide adenine dinucleotide + 1-Pyrroline-5-carboxylate + 2 H2O -> H+ + L-Glutamate + Nicotinamide adenine dinucleotide - reduced  (cytosol)
   Genes: NRG857_04915

17. Glutamate 5-kinase, EC 2.7.2.11
   L-Glutamate + ATP -> L-Glutamate 5-phosphate + ADP  (cytosol)
   Genes: NRG857_01315

18. Glutamate-5-semialdehyde dehydrogenase, EC 1.2.1.41
   Nicotinamide adenine dinucleotide phosphate - reduced + H+ + L-Glutamate 5-phosphate -> Nicotinamide adenine dinucleotide phosphate + L-Glutamate 5-semialdehyde + Phosphate  (cytosol)
   Genes: NRG857_01320

19. 2-keto-4-methylthiobutyrate transamination, EC 2.6.1.5, 2.6.1.57
   2-keto-4-methylthiobutyrate + L-Glutamate -> 2-Oxoglutarate + L-Methionine  (cytosol)
   Genes: NRG857_20250

20. Succinylornithine transaminase, EC 2.6.1.81
   N2-Succinyl-L-ornithine + 2-Oxoglutarate -> L-Glutamate + N2-Succinyl-L-glutamate 5-semialdehyde  (cytosol)
   Genes: NRG857_08760

21. Succinylglutamic semialdehyde dehydrogenase, EC 1.2.1.71
   Nicotinamide adenine dinucleotide + H2O + N2-Succinyl-L-glutamate 5-semialdehyde -> N2-Succinyl-L-glutamate + 2 H+ + Nicotinamide adenine dinucleotide - reduced  (cytosol)
   Genes: NRG857_08750

22. Succinylglutamate desuccinylase, EC 3.5.1.96
   N2-Succinyl-L-glutamate + H2O -> Succinate + L-Glutamate  (cytosol)
   Genes: NRG857_08735

23. Pyrroline-5-carboxylate reductase, EC 1.5.1.2
   Nicotinamide adenine dinucleotide phosphate - reduced + 2 H+ + 1-Pyrroline-5-carboxylate -> L-Proline + Nicotinamide adenine dinucleotide phosphate  (cytosol)
   Genes: NRG857_01800

24. Proline dehydrogenase, EC 1.5.-.-, 1.5.99.8
   Flavin adenine dinucleotide oxidized + L-Proline -> Flavin adenine dinucleotide reduced + H+ + 1-Pyrroline-5-carboxylate  (cytosol)
   Genes: NRG857_04915

25. Gamma-hydroxybutyrate dehydrogenase (NADH), EC 1.1.1.61
   H+ + Succinic semialdehyde + Nicotinamide adenine dinucleotide - reduced <-> Nicotinamide adenine dinucleotide + gamma-hydroxybutyrate  (cytosol)
   Genes: NRG857_19350

26. Succinate-semialdehyde dehydrogenase (NAD), EC 1.2.1.16, 1.2.1.24
   H2O + Nicotinamide adenine dinucleotide + Succinic semialdehyde -> Nicotinamide adenine dinucleotide - reduced + Succinate + 2 H+  (cytosol)
   Genes: NRG857_07530

27. Succinate-semialdehyde dehydrogenase (NADP), EC 1.2.1.16, 1.2.1.79
   H2O + Succinic semialdehyde + Nicotinamide adenine dinucleotide phosphate -> Nicotinamide adenine dinucleotide phosphate - reduced + 2 H+ + Succinate  (cytosol)
   Genes: NRG857_13025 or NRG857_07530

28. Spermidine synthase, EC 2.5.1.16
   S-Adenosylmethioninamine + Putrescine -> 5-Methylthioadenosine + Spermidine + H+  (cytosol)
   Genes: NRG857_00630

29. Methylthioadenosine nucleosidase, EC 3.2.2.16, 3.2.2.9
   H2O + 5-Methylthioadenosine -> 5-Methylthio-D-ribose + Adenine  (cytosol)
   Genes: NRG857_00825

30. Glutathionylspermidine synthetase, EC 6.3.1.8, 6.3.1.9
   Spermidine + Reduced glutathione + ATP -> Glutathionylspermidine + H+ + ADP + Phosphate  (cytosol)
   Genes: NRG857_14830

31. Glutathionylspermidine amidase, EC 3.5.1.-, 3.5.1.78
   H2O + Glutathionylspermidine -> Spermidine + Reduced glutathione  (cytosol)
   Genes: NRG857_14830

32. Spermidine acetyltransferase, EC 2.3.1.57
   Acetyl-CoA + Spermidine -> H+ + Coenzyme A + N1-Acetylspermidine  (cytosol)
   Genes: NRG857_07930

33. Spermidine acetyltransferase (N8), EC 2.3.1.57, 2.6.1.29
   Spermidine + Acetyl-CoA -> H+ + Coenzyme A + N8-Acetylspermidine  (cytosol)
   Genes: NRG857_07930

34. Arginine succinyltransferase, EC 2.3.1.109
   L-Arginine + Succinyl-CoA -> N2-Succinyl-L-arginine + H+ + Coenzyme A  (cytosol)
   Genes: NRG857_08755

35. Succinylarginine dihydrolase, EC 3.5.3.23
   N2-Succinyl-L-arginine + 2 H+ + 2 H2O -> 2 Ammonium + N2-Succinyl-L-ornithine + CO2  (cytosol)
   Genes: NRG857_08740

36. Ornithine Decarboxylase, EC 4.1.1.17
   Ornithine + H+ -> CO2 + Putrescine  (cytosol)
   Genes: NRG857_14570

37. Adenosylmethionine decarboxylase, EC 4.1.1.50
   S-Adenosyl-L-methionine + H+ -> CO2 + S-Adenosylmethioninamine  (cytosol)
   Genes: NRG857_00625

38. Aminopropylcadaverine synthase, EC 2.5.1, 2.5.1.16
   S-Adenosylmethioninamine + 1,5-Diaminopentane -> 5-Methylthioadenosine + N-3-aminopropyl-1,5-diaminopentane + H+  (cytosol)
   Genes: NRG857_00630

39. Aminopeptidase (pro-gly)
   L-Prolinylglycine + H2O -> Glycine + L-Proline  (cytosol)
   Genes: NRG857_21665 or NRG857_01290 or NRG857_12555 or NRG857_04260

40. Arginine decarboxylase, EC 4.1.1.19
   H+ + L-Arginine -> Agmatine + CO2  (periplasm)
   Genes: NRG857_14440

41. Carbamoyl-phosphate synthase (glutamine-hydrolysing), EC 6.3.5.5
   L-Glutamine + 2 ATP + H2O + Bicarbonate -> 2 H+ + 2 ADP + L-Glutamate + Phosphate + Carbamoyl phosphate  (cytosol)
   Genes: NRG857_00170 and NRG857_00175

Subsystem: Arginine and Proline Metabolism